Reactions with no subsystem in Staphylococcus aureus (part 2 of 2)
Subsystem of KBase model GCF_001456215.1, a genome-scale metabolic model of Staphylococcus aureus. It holds 247 reactions and 170 genes.

- H2O + gly-asp-L <=> Glycine + L-Aspartate in the cytosol. aminopeptidase (EC 3.4.13.18), encoded by NI36_RS04445 or NI36_RS08225.
- H2O + Gly-Phe <=> Glycine + L-Phenylalanine in the cytosol. Gly-Phe aminopeptidase (EC 3.4.11.2), encoded by NI36_RS04445 or NI36_RS08225.
- H2O + L-alanylglycine <=> Glycine + L-Alanine in the cytosol. aminopeptidase (EC 3.4.13.18), encoded by NI36_RS04445 or NI36_RS08225.
- H2O + Gly-Tyr <=> Glycine + L-Tyrosine in the cytosol. Gly-Try aminopeptidase (EC 3.4.11.2), encoded by NI36_RS04445 or NI36_RS08225.
- H2O + Gly-Gln <=> Glycine + L-Glutamine in the cytosol. aminopeptidase (EC 3.4.13.18), encoded by NI36_RS04445 or NI36_RS08225.
- H2O + Gly-Cys <=> Glycine + L-Cysteine in the cytosol. Gly-Cys aminopeptidase (EC 3.4.11.2), encoded by NI36_RS04445 or NI36_RS08225.
- H2O + gly-glu-L <=> L-Glutamate + Glycine in the cytosol. methionyl aminopeptidase, encoded by NI36_RS04445 or NI36_RS08225.
- ATP + L-Glutamate + 10-Formyltetrahydrofolate => ADP + Phosphate + H+ + 10-Formyl-THF-L-glutamate in the cytosol. 10-Formyltetrahydrofolate:L-glutamate ligase (ADP-forming) (EC 6.3.2.12, 6.3.2.17), encoded by NI36_RS08865. KEGG R01654.
- H2O + ala-L-glu-L <=> L-Glutamate + L-Alanine in the cytosol. methionyl aminopeptidase, encoded by NI36_RS04445 or NI36_RS08225.
- L-Glutamate + H+ + L-3-Cyanoalanine => H2O + CO2 + gamma-Glutamyl-3-aminopropiononitrile in the cytosol. gamma-glutamyltranspeptidase family protein (EC 2.3.2.2), encoded by NI36_RS00925.
- H2O + ala-L-Thr-L <=> L-Alanine + L-Threonine in the cytosol. methionyl aminopeptidase, encoded by NI36_RS04445 or NI36_RS08225.
- H2O + Ala-Gln <=> L-Alanine + L-Glutamine in the cytosol. aminopeptidase (EC 3.4.13.18), encoded by NI36_RS04445 or NI36_RS08225.
- H2O + ala-L-asp-L <=> L-Alanine + L-Aspartate in the cytosol. aminopeptidase (EC 3.4.13.18), encoded by NI36_RS04445 or NI36_RS08225.
- H2O + Ala-His <=> L-Alanine + L-Histidine in the cytosol. aminopeptidase (EC 3.4.13.18), encoded by NI36_RS04445 or NI36_RS08225.
- H2O + H+ + met-L-ala-L <=> L-Alanine + L-Methionine in the cytosol. methionyl aminopeptidase, encoded by NI36_RS04445 or NI36_RS08225.
- H2O + Gly-Met <=> Glycine + L-Methionine in the cytosol. aminopeptidase (EC 3.4.13.18), encoded by NI36_RS04445 or NI36_RS08225.
- H2O + Gly-Leu <=> Glycine + L-Leucine in the cytosol. Gly-Leu aminopeptidase (EC 3.4.11.2), encoded by NI36_RS04445 or NI36_RS08225.
- H2O + gly-asn-L <=> Glycine + L-Asparagine in the cytosol. methionyl aminopeptidase, encoded by NI36_RS04445 or NI36_RS08225.
- 24 UDP-glucose + Isopentadecanoyllipoteichoic acid (n=24), linked, unsubstituted <=> 24 UDP + Isopentadecanoyllipoteichoic acid (n=24), linked, glucose substituted in the cytosol. isopentadecanoyl-lipoteichoic acid synthesis (n=24), linked, glucose substituted (EC 2.4.1.52), encoded by NI36_RS02810 and NI36_RS02805.
- UDP-glucose + 1,2-Dianteisopentadecanoyl-sn-glycerol <=> UDP + Monoglucosyl-1,2 dianteisopentadecanoylglycerol in the cytosol. anteisopentadecanoyl-UDP-glucosyltransferase (monoglucosyl), encoded by NI36_RS04835.
- UDP-glucose + Monoglucosyl-1,2 dianteisopentadecanoylglycerol <=> UDP + Diglucosyl-1,2 dianteisopentadecanoylglycerol in the cytosol. anteisopentadecanoyl-UDP-glucosyltransferase (diglucosyl), encoded by NI36_RS04835.
- 24 ATP + 24 D-Alanine + Myristoyllipoteichoic acid (n=24), linked, unsubstituted => 24 PPi + 24 AMP + 50 H+ + Myristoyllipoteichoic acid (n=24), linked, D-alanine substituted in the cytosol. myristoyl-lipoteichoic acid synthesis (n=24), unlinked, D-alanine substituted, encoded by NI36_RS04410.
- S-Adenosyl-homocysteine + H+ + 5-Methyltetrahydropteroyltri-L-glutamate <=> S-Adenosyl-L-methionine + Tetrahydropteroyltri-L-glutamate in the cytosol. Methyltransferase (EC 2.1.1.-), encoded by NI36_RS01690.
- S-Adenosyl-L-methionine + Putrescine => CO2 + 5-Methylthioadenosine + Spermidine in the cytosol. Spermidine synthase, no gene assigned.
- H+ + 5-Methylthioadenosine + L-Homoserine => H2O + S-Adenosyl-L-methionine in the cytosol. S-Adenosyl-L-methionine hydrolase (EC 3.3.1.2), no gene assigned. KEGG R00175.
- UDP-glucose + 1,2-Dianteisoheptadecanoyl-sn-glycerol <=> UDP + Monoglucosyl-1,2 dianteisoheptadecanoylglycerol in the cytosol. anteisoheptadecanoyl-UDP-glucosyltransferase (monoglucosyl), encoded by NI36_RS04835.
- UDP-glucose + Monoglucosyl-1,2 dianteisoheptadecanoylglycerol <=> UDP + Diglucosyl-1,2 dianteisoheptadecanoylglycerol in the cytosol. anteisoheptadecanoyl-UDP-glucosyltransferase (diglucosyl), encoded by NI36_RS04835.
- 24 CDPglycerol + Diglucosyl-1,2 dianteisoheptadecanoylglycerol => 24 CMP + 24 H+ + Anteisoheptadecanoyllipoteichoic acid (n=24), linked, unsubstituted in the cytosol. anteisoheptadecanoyl-lipoteichoic acid synthesis (n=24), linked, unsubstituted (EC 2.7.8.12), no gene assigned.
- 24 UDP-N-acetylglucosamine + Anteisoheptadecanoyllipoteichoic acid (n=24), linked, unsubstituted <=> 24 UDP + Anteisoheptadecanoyllipoteichoic acid (n=24), linked, N-acetyl-D-glucosamine in the cytosol. anteisoheptadecanoyl-lipoteichoic acid synthesis (n=24), linked, N-acetylglucosamine substituted (EC 2.7.8.-), encoded by NI36_RS03765.
- 24 UDP-glucose + Anteisoheptadecanoyllipoteichoic acid (n=24), linked, unsubstituted <=> 24 UDP + Anteisoheptadecanoyllipoteichoic acid (n=24), linked, glucose substituted in the cytosol. anteisoheptadecanoyl-lipoteichoic acid synthesis (n=24), linked, glucose substituted (EC 2.4.1.52), encoded by NI36_RS02810 and NI36_RS02805.
- 24 ATP + 24 D-Alanine + Anteisoheptadecanoyllipoteichoic acid (n=24), linked, unsubstituted => 24 PPi + 24 AMP + 48 H+ + Anteisoheptadecanoyllipoteichoic acid (n=24), linked, D-alanine substituted in the cytosol. anteisoheptadecanoyl-lipoteichoic acid synthesis (n=24), unlinked, D-alanine substituted, encoded by NI36_RS04410.
- H+ + ALCTT => CO2 + ACTN in the cytosol. 2-Acetolactate carboxy-lyase (EC 4.1.1.5), encoded by NI36_RS10865 and NI36_RS12970. KEGG R02947.
- NAD + TTP <=> NADP + H+ + dTDP in the cytosol. NAD kinase (dTTP) (EC 2.7.1.23), encoded by NI36_RS04775.
- 24 UDP-N-acetylglucosamine + Palmitoyllipoteichoic acid (n=24), linked, unsubstituted <=> 24 UDP + Palmitoyllipoteichoic acid (n=24), linked, N-acetyl-D-glucosamine in the cytosol. palmitoyl-lipoteichoic acid synthesis (n=24), linked, N-acetylglucosamine substituted (EC 2.7.8.-), encoded by NI36_RS03765.
- H2O + gly-pro-L => Glycine + L-Proline in the cytosol. methionyl aminopeptidase, encoded by NI36_RS04445 or NI36_RS08225.
- O2 + 2 2-Methylbutyryl-CoA <=> 2 H2O + 2 Tiglyl-CoA in the cytosol. (S)-2-methylbutanoyl-CoA:oxygen 2,3-oxidoreductase (EC 1.3.99.2), encoded by NI36_RS00805 and NI36_RS11230.
- ATP + CoA + fa4 => PPi + AMP + fa4coa in the cytosol. FACOAL150(anteiso) (EC 6.2.1.3), encoded by NI36_RS01055 and NI36_RS02860 and NI36_RS00815.
- 24 UDP-N-acetylglucosamine + Anteisopentadecanoyllipoteichoic acid (n=24), linked, unsubstituted <=> 24 UDP + Anteisopentadecanoyllipoteichoic acid (n=24), linked, N-acetyl-D-glucosamine in the cytosol. anteisopentadecanoyl-lipoteichoic acid synthesis (n=24), linked, N-acetylglucosamine substituted (EC 2.7.8.-), encoded by NI36_RS03765.
- ATP + H2CO3 + AIR => ADP + Phosphate + H+ + 5'-Phosphoribosyl-4-carboxy-5-aminoimidazole in the cytosol. NCAIR synthetase and NCAIR mutase, encoded by NI36_RS05100 and NI36_RS05095.
- 24 ATP + 24 D-Alanine + Isopentadecanoyllipoteichoic acid (n=24), linked, unsubstituted => 24 PPi + 24 AMP + 48 H+ + Isopentadecanoyllipoteichoic acid (n=24), linked, D-alanine substituted in the cytosol. isopentadecanoyl-lipoteichoic acid synthesis (n=24), unlinked, D-alanine substituted, encoded by NI36_RS04410.
- NADH + H+ + 14-methyl-trans-pentadec-2-enoyl-ACP => NAD + 14-methyl-pentadecanoyl-ACP in the cytosol. 14-methyl-trans-pentadec-2-enoyl-ACP:NAD+ oxidoreductase (A-specific) (EC 1.3.1.0), encoded by NI36_RS04795.
- Acetyl-CoA + Carboxybiotin-carboxyl-carrier protein => Malonyl-CoA + Holo-[carboxylase] in the cytosol. Acetyl-CoA:carbon-dioxide ligase (ADP-forming) (EC 6.4.1.2), encoded by NI36_RS09070 and NI36_RS09065. KEGG R04386.
- NADH + H+ + 10-methyl-trans-undec-2-enoyl-ACP => NAD + 10-methyl-undecanoyl-ACP in the cytosol. 10-methyl-trans-undec-2-enoyl-ACP:NAD+ oxidoreductase (A-specific) (EC 1.3.1.0), encoded by NI36_RS04795.
- Malonyl-acyl-carrierprotein- + 10-methyl-undecanoyl-ACP => CO2 + ACP + 12-methyl-3-oxo-tridecanoyl-ACP in the cytosol. 10-methyl-undecanoyl-ACP:malonyl-[acyl-carrier-protein] C-acyltransferase (decarboxylating) (EC 2.3.1.0), encoded by NI36_RS04655 and NI36_RS04660.
- NADPH + H+ + 12-methyl-3-oxo-tridecanoyl-ACP <=> NADP + 12-methyl-3-hydroxy-tridecanoyl-ACP in the cytosol. 12-methyl-3-oxo-tridecanoyl-ACP:NADP+ oxidoreductase (EC 1.1.1.0), encoded by NI36_RS05965.
- NADH + H+ + 6-methyl-trans-hept-2-enoyl-ACP => NAD + 6-methyl-heptanoyl-ACP in the cytosol. 6-methyl-trans-hept-2-enoyl-ACP:NAD+ oxidoreductase (A-specific) (EC 1.3.1.0), encoded by NI36_RS04795.
- Malonyl-acyl-carrierprotein- + 6-methyl-heptanoyl-ACP => CO2 + ACP + 8-methyl-3-oxo-nonanoyl-ACP in the cytosol. 6-methyl-heptanoyl-ACP:malonyl-[acyl-carrier-protein] C-acyltransferase (decarboxylating) (EC 2.3.1.0), encoded by NI36_RS04655 and NI36_RS04660.
- NADPH + H+ + 8-methyl-3-oxo-nonanoyl-ACP <=> NADP + 8-methyl-3-hydroxy-nonanoyl-ACP in the cytosol. 8-methyl-3-oxo-nonanoyl-ACP:NADP+ oxidoreductase (EC 1.1.1.0), encoded by NI36_RS05965.
- H+ + dATP + GMP <=> GDP + dADP in the cytosol. guanylate kinase (GMP:dATP), encoded by NI36_RS05855.
- => RNA transcription in the cytosol. RNA transcription, encoded by NI36_RS08385 and NI36_RS05980 and NI36_RS06015 and NI36_RS07180 and NI36_RS00105 and NI36_RS02700 and NI36_RS00110 and NI36_RS10920 and NI36_RS02695 and NI36_RS13610 and NI36_RS06160.
- UDP-glucose + 1,2-Diisotetradecanoyl-sn-glycerol <=> UDP + Monoglucosyl-1,2 diisotetradecanoylglycerol in the cytosol. isotetradecanoyl-UDP-glucosyltransferase (monoglucosyl), encoded by NI36_RS04835.
- UDP-glucose + Monoglucosyl-1,2 diisotetradecanoylglycerol <=> UDP + Diglucosyl-1,2 diisotetradecanoylglycerol in the cytosol. isotetradecanoyl-UDP-glucosyltransferase (diglucosyl), encoded by NI36_RS04835.
- 2 PPi + 2 H+ + Dehydrosqualene => 2 Farnesyldiphosphate in the cytosol. farnesyl-diphosphate:farnesyl-diphosphate farnesyltransferase (4,4'-diapophytoene forming) (EC 2.5.1.96), encoded by NI36_RS12755. KEGG R07652.
- H2O + NAD + Aminoacetaldehyde => NADH + Glycine + 2 H+ in the cytosol. aldehyde dehydrogenase (aminoacetaldehyde, NAD), encoded by NI36_RS10380.
- 24 ATP + 24 D-Alanine + Isotetradecanoyllipoteichoic acid (n=24), linked, unsubstituted => 24 PPi + 24 AMP + 48 H+ + Isotetradecanoyllipoteichoic acid (n=24), linked, D-alanine substituted in the cytosol. isotetradecanoyl-lipoteichoic acid synthesis (n=24), unlinked, D-alanine substituted, encoded by NI36_RS04410.
- H2O + Ala-Leu => L-Alanine + L-Leucine in the cytosol. aminopeptidase (EC 3.4.13.18), encoded by NI36_RS04445 or NI36_RS08225.
- 24 UDP-glucose + Myristoyllipoteichoic acid (n=24), linked, unsubstituted <=> 24 UDP + Myristoyllipoteichoic acid (n=24), linked, glucose substituted in the cytosol. myristoyl-lipoteichoic acid synthesis (n=24), linked, glucose substituted (EC 2.4.1.52), encoded by NI36_RS02810 and NI36_RS02805.
- ATP + CoA + fa12 => PPi + AMP + fa12coa in the cytosol. FACOAL170(anteiso) (EC 6.2.1.3), encoded by NI36_RS01055 and NI36_RS02860 and NI36_RS00815.
- => Protein biosynthesis in the cytosol. Protein biosynthesis, encoded by NI36_RS05930 and NI36_RS10955 and NI36_RS09165 and NI36_RS06020 and NI36_RS11050 and NI36_RS02715 and NI36_RS00080 and NI36_RS10965 and NI36_RS11020 and NI36_RS11035 and NI36_RS08975 and NI36_RS08870 and NI36_RS01760 and NI36_RS02710 and NI36_RS05475 and NI36_RS11040 and NI36_RS09230 and NI36_RS10885 and NI36_RS06555 and NI36_RS10925 and NI36_RS11025 and NI36_RS08740 and NI36_RS05420 and NI36_RS08955 and NI36_RS08735 and NI36_RS11000 and NI36_RS10990 and NI36_RS10980 and NI36_RS05770 and NI36_RS02485 and NI36_RS08455 and NI36_RS10970 and NI36_RS04725 and NI36_RS11030 and NI36_RS10930 and NI36_RS02675 and NI36_RS06560 and NI36_RS03045 and NI36_RS11055 and NI36_RS10915 and NI36_RS05890 and NI36_RS10995 and NI36_RS08820 and NI36_RS08335 and NI36_RS00050 and NI36_RS07165 and NI36_RS08960 and NI36_RS08810 and NI36_RS02625 and NI36_RS02685 and NI36_RS02335 and NI36_RS05480 and NI36_RS10985 and NI36_RS06005 and NI36_RS10935 and NI36_RS11010 and NI36_RS02635 and NI36_RS02480 and NI36_RS08675 and NI36_RS10960 and NI36_RS11005 and NI36_RS10890 and NI36_RS11045 and NI36_RS02440 and NI36_RS01750 and NI36_RS11015 and NI36_RS10975 and NI36_RS02680 and NI36_RS06195 and NI36_RS08505 and NI36_RS10370 and NI36_RS13615 and NI36_RS09395 and NI36_RS06105.
- UDP-glucose + 1,2-Diacyl-sn-glycerol dioctadecanoyl <=> UDP + Monoglucosyl-1,2 distearoylglycerol in the cytosol. stearoyl-UDP-glucosyltransferase (monoglucosyl), encoded by NI36_RS04835.
- UDP-glucose + Monoglucosyl-1,2 distearoylglycerol <=> UDP + Diglucosyl-1,2 distearoylglycerol in the cytosol. stearoyl-UDP-glucosyltransferase (diglucosyl), encoded by NI36_RS04835.
- 24 CDPglycerol + Diglucosyl-1,2 distearoylglycerol => 24 CMP + 24 H+ + Stearoyllipoteichoic acid (n=24), linked, unsubstituted in the cytosol. stearoyl-lipoteichoic acid synthesis (n=24), linked, unsubstituted (EC 2.7.8.12), no gene assigned.
- 24 UDP-N-acetylglucosamine + Stearoyllipoteichoic acid (n=24), linked, unsubstituted <=> 24 UDP + Stearoyllipoteichoic acid (n=24), linked, N-acetyl-D-glucosamine in the cytosol. stearoyl-lipoteichoic acid synthesis (n=24), linked, N-acetylglucosamine substituted (EC 2.7.8.-), encoded by NI36_RS03765.
- 24 UDP-glucose + Stearoyllipoteichoic acid (n=24), linked, unsubstituted <=> 24 UDP + Stearoyllipoteichoic acid (n=24), linked, glucose substituted in the cytosol. stearoyl-lipoteichoic acid synthesis (n=24), linked, glucose substituted (EC 2.4.1.52), encoded by NI36_RS02810 and NI36_RS02805.
- 24 ATP + 24 D-Alanine + Stearoyllipoteichoic acid (n=24), linked, unsubstituted => 24 PPi + 24 AMP + 48 H+ + Stearoyllipoteichoic acid (n=24), linked, D-alanine substituted in the cytosol. stearoyl-lipoteichoic acid synthesis (n=24), unlinked, D-alanine substituted, encoded by NI36_RS04410.
- 24 ATP + 24 D-Alanine + Palmitoyllipoteichoic acid (n=24), linked, unsubstituted => 24 PPi + 24 AMP + 48 H+ + Palmitoyllipoteichoic acid (n=24), linked, D-alanine substituted in the cytosol. palmitoyl-lipoteichoic acid synthesis (n=24), unlinked, D-alanine substituted, encoded by NI36_RS04410.
- 24 ATP + 24 D-Alanine + Isohexadecanoyllipoteichoic acid (n=24), linked, unsubstituted => 24 PPi + 24 AMP + 48 H+ + Isohexadecanoyllipoteichoic acid (n=24), linked, D-alanine substituted in the cytosol. isohexadecanoyl-lipoteichoic acid synthesis (n=24), unlinked, D-alanine substituted, encoded by NI36_RS04410.
- NADH + H+ + (2E)-Decenoyl-CoA => NAD + Decanoyl-CoA in the cytosol. acyl-CoA dehydrogenase (decanoyl-CoA), encoded by NI36_RS00805 and NI36_RS11230.
- 24 UDP-glucose + Anteisopentadecanoyllipoteichoic acid (n=24), linked, unsubstituted <=> 24 UDP + Anteisopentadecanoyllipoteichoic acid (n=24), linked, glucose substituted in the cytosol. anteisopentadecanoyl-lipoteichoic acid synthesis (n=24), linked, glucose substituted (EC 2.4.1.52), encoded by NI36_RS02810 and NI36_RS02805.
- UDP-glucose + 1,2-Diisoheptadecanoyl-sn-glycerol <=> UDP + Monoglucosyl-1,2 diisoheptadecanoylglycerol in the cytosol. isoheptadecanoyl-UDP-glucosyltransferase (monoglucosyl), encoded by NI36_RS04835.
- UDP-glucose + Monoglucosyl-1,2 diisoheptadecanoylglycerol <=> UDP + Diglucosyl-1,2 diisoheptadecanoylglycerol in the cytosol. isoheptadecanoyl-UDP-glucosyltransferase (diglucosyl), encoded by NI36_RS04835.
- 24 CDPglycerol + Diglucosyl-1,2 diisoheptadecanoylglycerol => 24 CMP + 24 H+ + Isoheptadecanoyllipoteichoic acid (n=24), linked, unsubstituted in the cytosol. isoheptadecanoyl-lipoteichoic acid synthesis (n=24), linked, unsubstituted (EC 2.7.8.12), no gene assigned.
- 24 UDP-N-acetylglucosamine + Isoheptadecanoyllipoteichoic acid (n=24), linked, unsubstituted <=> 24 UDP + Isoheptadecanoyllipoteichoic acid (n=24), linked, N-acetyl-D-glucosamine in the cytosol. isoheptadecanoyl-lipoteichoic acid synthesis (n=24), linked, N-acetylglucosamine substituted (EC 2.7.8.-), encoded by NI36_RS03765.
- 24 UDP-glucose + Isoheptadecanoyllipoteichoic acid (n=24), linked, unsubstituted <=> 24 UDP + Isoheptadecanoyllipoteichoic acid (n=24), linked, glucose substituted in the cytosol. isoheptadecanoyl-lipoteichoic acid synthesis (n=24), linked, glucose substituted (EC 2.4.1.52), encoded by NI36_RS02810 and NI36_RS02805.
- 24 ATP + 24 D-Alanine + Isoheptadecanoyllipoteichoic acid (n=24), linked, unsubstituted => 24 PPi + 24 AMP + 48 H+ + Isoheptadecanoyllipoteichoic acid (n=24), linked, D-alanine substituted in the cytosol. isoheptadecanoyl-lipoteichoic acid synthesis (n=24), unlinked, D-alanine substituted, encoded by NI36_RS04410.
- 45 UDPglucuronate + 45 UDP-N-acetyl-D-galactosamine <=> 45 UDP + 45 UMP + teichuronic acid (GlcA + GalNac, 45 repeating unit) in the cytosol. teichuronic acid (n=45), unlinked, GalNAc-GlcA repeated, encoded by NI36_RS00585.
- hexadecanoyl-acp + Malonyl-acyl-carrierprotein- => CO2 + ACP + 3-Oxooctodecanoyl-ACP in the cytosol. 3-Oxooctodecanoyl-ACP:malonyl-[acyl-carrier-protein] C-acyltransferase (decarboxylating) (EC 2.3.1.0), encoded by NI36_RS04655 and NI36_RS04660.
- NADPH + H+ + 3-Oxooctodecanoyl-ACP <=> NADP + 3-Hydroxyoctodecanoyl-ACP in the cytosol. 3-Hydroxyoctodecanoyl-ACP:NADP+ oxidoreductase (EC 1.1.1.0), encoded by NI36_RS05965.
- 3-Hydroxyoctodecanoyl-ACP => H2O + trans-Octodec-2-enoyl-ACP in the cytosol. trans-Octodec-2-enoyl-ACP hydro-lyase (EC 4.2.1.0), no gene assigned.
- NADH + H+ + trans-Octodec-2-enoyl-ACP => NAD + Octodecanoyl-ACP in the cytosol. trans-Octodec-2-enoyl-ACP:NAD+ oxidoreductase (A-specific) (EC 1.3.1.0), encoded by NI36_RS04795.
- 24 UDP-N-acetylglucosamine + Isopentadecanoyllipoteichoic acid (n=24), linked, unsubstituted <=> 24 UDP + Isopentadecanoyllipoteichoic acid (n=24), linked, N-acetyl-D-glucosamine in the cytosol. isopentadecanoyl-lipoteichoic acid synthesis (n=24), linked, N-acetylglucosamine substituted (EC 2.7.8.-), encoded by NI36_RS03765.
- H2O + 5-Hydroxyisourate => CO2 + H+ + (R)-Allantoin in the cytosol. rxn04132, no gene assigned. KEGG R06063.
- 24 ATP + 24 D-Alanine + Anteisopentadecanoyllipoteichoic acid (n=24), linked, unsubstituted => 24 PPi + 24 AMP + 47 H+ + Anteisopentadecanoyllipoteichoic acid (n=24), linked, D-alanine substituted in the cytosol. anteisopentadecanoyl-lipoteichoic acid synthesis (n=24), unlinked, D-alanine substituted, encoded by NI36_RS04410.
- D-mannose-6-phosphate <=> D-fructose-6-phosphate in the cytosol. D-mannose-6-phosphate aldose-ketose-isomerase (EC 5.3.1.8), encoded by NI36_RS13225 or NI36_RS10495. KEGG R00772.
- D-glucose-6-phosphate <=> D-fructose-6-phosphate in the cytosol. D-glucose-6-phosphate aldose-ketose-isomerase (EC 5.3.1.9), encoded by NI36_RS04550. KEGG R00771.
- ATP + CoA + fa1 => PPi + AMP + fa1coa in the cytosol. FACOAL140(ISO) (EC 6.2.1.3), encoded by NI36_RS01055 and NI36_RS02860 and NI36_RS00815.
- 24 UDP-glucose + Isotetradecanoyllipoteichoic acid (n=24), linked, unsubstituted <=> 24 UDP + Isotetradecanoyllipoteichoic acid (n=24), linked, glucose substituted in the cytosol. isotetradecanoyl-lipoteichoic acid synthesis (n=24), linked, glucose substituted (EC 2.4.1.52), encoded by NI36_RS02810 and NI36_RS02805.
- NADH + H+ + 4-methyl-trans-pent-2-enoyl-ACP => NAD + 4-methyl-pentanoyl-ACP in the cytosol. 4-methyl-trans-pent-2-enoyl-ACP:NAD+ oxidoreductase (A-specific) (EC 1.3.1.0), encoded by NI36_RS04795.
- Malonyl-acyl-carrierprotein- + 4-methyl-pentanoyl-ACP => CO2 + ACP + 6-methyl-3-oxo-heptanoyl-ACP in the cytosol. 4-methyl-pentanoyl-ACP:malonyl-[acyl-carrier-protein] C-acyltransferase (decarboxylating) (EC 2.3.1.0), encoded by NI36_RS04655 and NI36_RS04660.
- NADPH + H+ + 6-methyl-3-oxo-heptanoyl-ACP <=> NADP + 6-methyl-3-hydroxy-heptanoyl-ACP in the cytosol. 6-methyl-3-oxo-heptanoyl-ACP:NADP+ oxidoreductase (EC 1.1.1.0), encoded by NI36_RS05965.
- NADH + H+ + 12-methyl-trans-tridec-2-enoyl-ACP => NAD + 12-methyl-tridecanoyl-ACP in the cytosol. 12-methyl-trans-tridec-2-enoyl-ACP:NAD+ oxidoreductase (A-specific) (EC 1.3.1.0), encoded by NI36_RS04795.
- Malonyl-acyl-carrierprotein- + 12-methyl-tridecanoyl-ACP => CO2 + ACP + 14-methyl-3-oxo-pentadecanoyl-ACP in the cytosol. 12-methyl-tridecanoyl-ACP:malonyl-[acyl-carrier-protein] C-acyltransferase (decarboxylating) (EC 2.3.1.0), encoded by NI36_RS04655 and NI36_RS04660.
- NADPH + H+ + 14-methyl-3-oxo-pentadecanoyl-ACP <=> NADP + 14-methyl-3-hydroxy-pentadecanoyl-ACP in the cytosol. 14-methyl-3-oxo-pentadecanoyl-ACP:NADP+ oxidoreductase (EC 1.1.1.0), encoded by NI36_RS05965.
- H2O + Glycerone-phosphate => Phosphate + Glycerone in the cytosol. Glycerone phosphate phosphohydrolase (alkaline optimum) (EC 3.1.3.1, 3.1.3.2), encoded by NI36_RS13145. KEGG R01010.
- H+ + Glycerol-3-phosphate + Palmitoyl-CoA => CoA + 1-hexadecanoyl-sn-glycerol 3-phosphate in the cytosol. glycerol-3-phosphate: acyl-coa acyltransferase (16:0) (EC 2.3.1.15), encoded by NI36_RS05955 and NI36_RS06650.
- Palmitoyl-CoA + 1-hexadecanoyl-sn-glycerol 3-phosphate => CoA + 1,2-dihexadecanoyl-sn-glycerol 3-phosphate in the cytosol. palmitoyl-1-acylglycerol-3-phosphate O-acyltransferase (EC 2.3.1.51), encoded by NI36_RS09220.
- ATP + CoA + fa11 => PPi + AMP + fa11coa in the cytosol. FACOAL170(ISO) (EC 6.2.1.3), encoded by NI36_RS01055 and NI36_RS02860 and NI36_RS00815.
- UDP-glucose + 1,2-Diisohexadecanoyl-sn-glycerol <=> UDP + Monoglucosyl-1,2 diisohexadecanoylglycerol in the cytosol. isohexadecanoyl-UDP-glucosyltransferase (monoglucosyl), encoded by NI36_RS04835.
- UDP-glucose + Monoglucosyl-1,2 diisohexadecanoylglycerol <=> UDP + Diglucosyl-1,2 diisohexadecanoylglycerol in the cytosol. isohexadecanoyl-UDP-glucosyltransferase (diglucosyl), encoded by NI36_RS04835.
- UDP-glucose + 1,2-Diacyl-sn-glycerol dihexadecanoyl <=> UDP + Monoglucosyl-1,2 dipalmitoylglycerol in the cytosol. palmitoyl-UDP-glucosyltransferase (monoglucosyl), encoded by NI36_RS04835.
- UDP-glucose + Monoglucosyl-1,2 dipalmitoylglycerol <=> UDP + Diglucosyl-1,2 dipalmitoylglycerol in the cytosol. palmitoyl-UDP-glucosyltransferase (diglucosyl), encoded by NI36_RS04835.
- 24 UDP-glucose + Isohexadecanoyllipoteichoic acid (n=24), linked, unsubstituted <=> 24 UDP + Isohexadecanoyllipoteichoic acid (n=24), linked, glucose substituted in the cytosol. isohexadecanoyl-lipoteichoic acid synthesis (n=24), linked, glucose substituted (EC 2.4.1.52), encoded by NI36_RS02810 and NI36_RS02805.
- ATP + CoA + fa3 => PPi + AMP + fa3coa in the cytosol. FACOAL150(ISO) (EC 6.2.1.3), encoded by NI36_RS01055 and NI36_RS02860 and NI36_RS00815.
- NAD + Dihydrolipoamide <=> NADH + H+ + Lipoamide in the cytosol. Dihydrolipoamide:NAD+ oxidoreductase (EC 1.8.1.4), encoded by NI36_RS08170 or NI36_RS05255 or NI36_RS02960. KEGG R01698.
- TPP + ALCTT <=> Pyruvate + 2-Hydroxyethyl-ThPP in the cytosol. 2-Acetolactate pyruvate-lyase (carboxylating) (EC 2.2.1.6), encoded by NI36_RS10870. KEGG R03050.
- 24 UDP-N-acetylglucosamine + Isohexadecanoyllipoteichoic acid (n=24), linked, unsubstituted <=> 24 UDP + Isohexadecanoyllipoteichoic acid (n=24), linked, N-acetyl-D-glucosamine in the cytosol. isohexadecanoyl-lipoteichoic acid synthesis (n=24), linked, N-acetylglucosamine substituted (EC 2.7.8.-), encoded by NI36_RS03765.
- H2O + cellobiose 6-phoshate => D-Glucose + D-glucose-6-phosphate in the cytosol. 6-phospho-beta-D-glucosyl-(1->4)-D-glucose 6-phosphoglucohydrolase (EC 3.2.1.86), encoded by NI36_RS01230. KEGG R00839.
- NADH + H+ + 8-methyl-trans-non-2-enoyl-ACP => NAD + 8-methyl-nonanoyl-ACP in the cytosol. 8-methyl-trans-non-2-enoyl-ACP:NAD+ oxidoreductase (A-specific) (EC 1.3.1.0), encoded by NI36_RS04795.
- Malonyl-acyl-carrierprotein- + 8-methyl-nonanoyl-ACP => CO2 + ACP + 10-methyl-3-oxo-undecanoyl-ACP in the cytosol. 8-methyl-nonanoyl-ACP:malonyl-[acyl-carrier-protein] C-acyltransferase (decarboxylating) (EC 2.3.1.0), encoded by NI36_RS04655 and NI36_RS04660.
- NADPH + H+ + 10-methyl-3-oxo-undecanoyl-ACP <=> NADP + 10-methyl-3-hydroxy-undecanoyl-ACP in the cytosol. 10-methyl-3-oxo-undecanoyl-ACP:NADP+ oxidoreductase (EC 1.1.1.0), encoded by NI36_RS05965.
- 45 CDPglycerol + N-Acetyl-beta-D-mannosaminyl-1,4-N-acetyl-D- glucosaminyldiphosphoundecaprenol <=> 45 CMP + 45 H+ + Prenol-45n teichoic acid in the cytosol. CDP-glycerol:poly(glycerophosphate) glycerophosphotransferase (EC 2.7.8.12), encoded by NI36_RS03195.
- 45 UDP-glucose + Prenol-45n teichoic acid <=> 45 UDP + Prenol-45n teichoic acid-glucose substituted in the cytosol. Poly(glycerol-phosphate) alpha-glucosyltransferase (EC 2.4.1.52), encoded by NI36_RS02810 and NI36_RS02805.
- 45 ATP + 45 D-Alanine + Prenol-45n teichoic acid => 45 PPi + 45 AMP + 90 H+ + Prenol-45n teichoic acid-alanine substituted in the cytosol. D-alanine-poly(phosphoribitol) ligase (EC 6.1.1.13), encoded by NI36_RS04395 and NI36_RS04405 and NI36_RS04400 and NI36_RS04410.
- NADH + H+ + (2E)-Dodecenoyl-CoA => NAD + Lauroyl-CoA in the cytosol. acyl-CoA dehydrogenase (dodecanoyl-CoA), encoded by NI36_RS00805 and NI36_RS11230.
- H2O + 5-Hydroxyisourate => CO2 + H+ + Allantoin in the cytosol. rxn04133, no gene assigned. KEGG R06064.
- UDP-glucose + 1,2-Diisopentadecanoyl-sn-glycerol <=> UDP + Monoglucosyl-1,2 diisopentadecanoylglycerol in the cytosol. isopentadecanoyl-UDP-glucosyltransferase (monoglucosyl), encoded by NI36_RS04835.
- UDP-glucose + Monoglucosyl-1,2 diisopentadecanoylglycerol <=> UDP + Diglucosyl-1,2 diisopentadecanoylglycerol in the cytosol. isopentadecanoyl-UDP-glucosyltransferase (diglucosyl), encoded by NI36_RS04835.
- UDP-glucose + 1,2-Diacyl-sn-glycerol ditetradecanoyl <=> UDP + Monoglucosyl-1,2 dimyristoylglycerol in the cytosol. myristoyl-UDP-glucosyltransferase (monoglucosyl), encoded by NI36_RS04835.
- UDP-glucose + Monoglucosyl-1,2 dimyristoylglycerol <=> UDP + Diglucosyl-1,2 dimyristoylglycerol in the cytosol. myristoyl-UDP-glucosyltransferase (diglucosyl), encoded by NI36_RS04835.
- 24 UDP-N-acetylglucosamine + Myristoyllipoteichoic acid (n=24), linked, unsubstituted <=> 24 UDP + Myristoyllipoteichoic acid (n=24), linked, N-acetyl-D-glucosamine in the cytosol. myristoyl-lipoteichoic acid synthesis (n=24), linked, N-acetylglucosamine substituted (EC 2.7.8.-), encoded by NI36_RS03765.
- H2O + Cystathionine => NH3 + Pyruvate + Homocysteine in the cytosol. Cystathionine L-homocysteine-lyase (deaminating) (EC 4.4.1.8), encoded by NI36_RS01700. KEGG R01285.
- 24 UDP-N-acetylglucosamine + Isotetradecanoyllipoteichoic acid (n=24), linked, unsubstituted <=> 24 UDP + Isotetradecanoyllipoteichoic acid (n=24), linked, N-acetyl-D-glucosamine in the cytosol. isotetradecanoyl-lipoteichoic acid synthesis (n=24), linked, N-acetylglucosamine substituted (EC 2.7.8.-), encoded by NI36_RS03765.
- O2 + 2 2-Octaprenylphenol => 2 2-Octaprenyl-6-hydroxyphenol in the cytosol. 2-octaprenylphenol hydroxylase, no gene assigned.
- H2O + Adenosine 3-5-bisphosphate => Phosphate + AMP in the cytosol. Adenosine 3',5'-bisphosphate 3'-phosphohydrolase (EC 3.1.3.7), no gene assigned. KEGG R00188.
- O2 + 2-Octaprenyl-6-methoxyphenol => H2O + 2-Octaprenyl-6-methoxy-1,4-benzoquinone in the cytosol. 2-octaprenyl-6-methoxyphenol hydroxylase, no gene assigned.
- H2O + 30 UDP-glucose + 30 UDP-N-acetyl-D-galactosamine => 30 UDP + 30 H+ + 30 UMP + tcam in the cytosol. TECA4S, no gene assigned.
- Isopentenyldiphosphate + all-trans-Heptaprenyl diphosphate => PPi + H+ + Farnesylfarnesylgeraniol in the cytosol. rxn12008 (EC 2.5.1.-), no gene assigned. KEGG R05611.
- H2O + trdox + Peptide-L-methionine <=> trdrd + Peptide-L-methionine (R)-S-oxide in the cytosol. peptide-methionine:thioredoxin-disulfide S-oxidoreductase (EC 1.8.4.12), encoded by NI36_RS07010. KEGG R07607.
- H2O2 + trdrd => 2 H2O + trdox in the cytosol. hydrogen peroxide reductase (thioredoxin) (EC 1.11.1.-), encoded by NI36_RS05510 and NI36_RS12615 and NI36_RS04125 and NI36_RS04090.